1261061.4 (emmamglass/bacterialvaginosis_interactions): genome-scale metabolic model of Gardnerella pickettii JCP7719
File 1261061.4.sbml in the GitHub repository emmamglass/bacterialvaginosis_interactions.

The model has 741 reactions, 811 metabolites and 373 genes. Metabolites by compartment: cytosol 740, extracellular 71.
The model file names no subsystems; reactions are grouped by the subsystem or pathway that their identifiers have in BiGG, VMH, KEGG or MetaCyc, so a group may be only a fragment of its pathway.

Subsystems (reactions, genes):
- Reactions with no subsystem: 92, 42
- Exchange and demand reactions: 72, 0
- Transport: 63, 0
- Purine metabolism: 60, 56
- Pyrimidine metabolism: 34, 34
- Fatty acid biosynthesis: 33, 6
- Metabolism of xenobiotics by cytochrome P450: 20, 2
- Glycolysis / Gluconeogenesis: 17, 24
- Cysteine and methionine metabolism: 15, 17
- Phenylalanine, tyrosine and tryptophan biosynthesis: 14, 14
- One carbon pool by folate: 14, 9
- Pentose phosphate pathway: 13, 18
- Arginine and proline metabolism: 11, 9
- Amino sugar and nucleotide sugar metabolism: 11, 10
- Nicotinate and nicotinamide metabolism: 11, 15
- Pantothenate and CoA biosynthesis: 11, 7
- Alanine, aspartate and glutamate metabolism: 10, 14
- Glycine, serine and threonine metabolism: 10, 11
- Starch and sucrose metabolism: 10, 12
- Peptidoglycan biosynthesis: 8, 7
- Folate biosynthesis: 8, 4
- Porphyrin and chlorophyll metabolism: 7, 10
- Thiamine metabolism: 7, 5
- Fructose and mannose metabolism: 7, 7
- Ubiquinone and other terpenoid-quinone biosynthesis: 7, 4
- Glycerophospholipid metabolism: 6, 5
- Streptomycin biosynthesis: 6, 8
- Drug metabolism - other enzymes: 6, 5
- Phenylalanine metabolism: 6, 9
- Sphingolipid metabolism: 6, 4
- Terpenoid backbone biosynthesis: 6, 3
- Propanoate metabolism: 5, 6
- Galactose metabolism: 5, 7
- Valine, leucine and isoleucine degradation: 4, 3
- Selenocompound metabolism: 4, 10
- Pyruvate metabolism: 4, 4
- Butanoate metabolism: 4, 3
- Riboflavin metabolism: 4, 3
- Tyrosine metabolism: 4, 4
- Drug metabolism - cytochrome P450: 4, 2
- Glycerolipid metabolism: 4, 5
- Nitrogen metabolism: 3, 5
- Lysine biosynthesis: 3, 6
- Vitamin B6 metabolism: 3, 2
- Glyoxylate and dicarboxylate metabolism: 3, 5
- Aminobenzoate degradation: 3, 3
- Chloroalkane and chloroalkene degradation: 3, 3
- Valine, leucine and isoleucine biosynthesis: 3, 3
- D-Glutamine and D-glutamate metabolism: 3, 4
- Citrate cycle (TCA cycle): 3, 3
- Taurine and hypotaurine metabolism: 3, 2
- D-Alanine metabolism: 2, 4
- Carbon fixation in photosynthetic organisms: 2, 3
- Methane metabolism: 2, 2
- Tryptophan metabolism: 2, 3
- Fatty Acid Degradation: 2, 3
- Naphthalene degradation: 2, 2
- Pentose and glucuronate interconversions: 2, 3
- Aminoacyl-tRNA biosynthesis: 2, 3
- Cyanoamino acid metabolism: 2, 1
- Inositol phosphate metabolism: 2, 1
- Biotin metabolism: 2, 2
- Glutathione metabolism: 2, 1
- Carotenoid biosynthesis: 2, 0
- pyoverdine I biosynthesis: 2, 0
- hypotaurine degradation: 2, 0
- archaetidylserine and archaetidylethanolamine biosynthesis: 2, 0
- N-Glycan biosynthesis: 1, 1
- Ascorbate and aldarate metabolism: 1, 1
- Glycosphingolipid biosynthesis - ganglio series: 1, 2
- S-methyl-5'-thioadenosine degradation III: 1, 1
- Biosynthesis of ansamycins: 1, 2
- Limonene and pinene degradation: 1, 1
- Caprolactam degradation: 1, 1
- Styrene degradation: 1, 2
- Fatty acid elongation: 1, 1
- Butirosin and neomycin biosynthesis: 1, 1
- Sulfur metabolism: 1, 1
- Retinol metabolism: 1, 1
- Chlorocyclohexane and chlorobenzene degradation: 1, 1
- superpathway of seleno-compound metabolism: 1, 2
- lactose degradation II: 1, 1
- molybdenum cofactor biosynthesis: 1, 2
- Phenylpropanoid biosynthesis: 1, 1
- base-degraded thiamine salvage: 1, 1
- cyanate degradation: 1, 1
- Biosynthesis of unsaturated fatty acids: 1, 1
- enterobacterial common antigen biosynthesis: 1, 1
- Histidine metabolism: 1, 1
- Steroid hormone biosynthesis: 1, 1
- beta-Alanine metabolism: 1, 0
- L-methionine biosynthesis IV (archaea): 1, 0
- indole-3-acetate degradation: 1, 0
- superpathway of phospholipid biosynthesis I (bacteria): 1, 0
- superpathway of ergosterol biosynthesis I: 1, 0
- cellulose degradation I (cellulosome): 1, 0
- superpathway of branched chain amino acid biosynthesis: 1, 0
- fructoselysine and psicoselysine degradation: 1, 0
- poly(ribitol phosphate) wall teichoic acid biosynthesis I (B. subtilis): 1, 0
- hydrogen production I: 1, 0
- nitrogen fixation I (ferredoxin): 1, 0
- iron reduction and absorption: 1, 0
- 1,3-propanediol biosynthesis (engineered): 1, 0

Biomass reaction Biomass Reaction: 0.4 Protein biosynthesis + 0.15 RNA transcription + 0.05 DNA replication + 0.05 Lipid + 0.2 Cell Wall polymer + 0.2 Cofactor Pool + 20 H2O + 20 ATP => Biomass + 20 ADP + 20 Phosphate